Stanieria-Cyanosphaera (paromita98/RECONSTRUCTION-OF-GENOME-SCALE-METABOLIC-MODEL): folate transformations I
Organism: Stanieria cyanosphaera
8 reactions and 5 genes.

1. 5-Methyltetrahydrofolate:L-homocysteine S-methyltransferase, EC 2.1.1.13
   Homocysteine + 5-Methyltetrahydrofolate → L-Methionine + Tetrahydrofolate  (cytosol)
   Genes: NC_019748_1_4887975_4891514

2. Formate:tetrahydrofolate ligase (ADP-forming), EC 6.3.4.3
   ATP + Formate + Tetrahydrofolate → Phosphate + ADP + 10-Formyltetrahydrofolate  (cytosol)

3. 10-Formyltetrahydrofolate amidohydrolase, EC 3.5.1.10
   H2O + 10-Formyltetrahydrofolate → H+ + Formate + Tetrahydrofolate  (cytosol)
   Genes: NC_019748_1_795248_796075

4. 5,10-Methylenetetrahydrofolate:glycine hydroxymethyltransferase, EC 2.1.2.1
   H2O + Glycine + 5-10-Methylenetetrahydrofolate ⇌ L-Serine + Tetrahydrofolate  (cytosol)
   Genes: NC_019748_1_4062012_4060738

5. 5,10-methylenetetrahydromethanopterin:glycine hydroxymethyltransferase, EC 2.1.2.1
   L-Serine + H4MPT → H2O + Glycine + 5,10-Methylenetetrahydromethanopterin  (cytosol)
   Genes: NC_019748_1_4062012_4060738

6. 5,10-Methenyltetrahydrofolate 5-hydrolase(decyclizing), EC 3.5.4.9
   H2O + 5-10-Methenyltetrahydrofolate ⇌ H+ + 10-Formyltetrahydrofolate  (cytosol)
   Genes: NC_019748_1_1893762_1892908

7. 5,10-methylenetetrahydrofolate:NADP+ oxidoreductase, EC 1.5.1.5
   NADP + 5-10-Methylenetetrahydrofolate ⇌ NADPH + 5-10-Methenyltetrahydrofolate  (cytosol)
   Genes: NC_019748_1_1893774_1892914

8. 5-methyltetrahydropteroyltri-L-glutamate:L-selenohomocysteine Se-methyltransferase, EC 2.1.1.13
   5-Methyltetrahydropteroyltri-L-glutamate + Selenohomocysteine ⇌ Tetrahydropteroyltri-L-glutamate + Selenomethionine  (cytosol)
   Genes: NC_019748_1_4887975_4891514

Genes: NC_019748_1_795248_796075, NC_019748_1_4062012_4060738, NC_019748_1_4887975_4891514, NC_019748_1_1893774_1892914, NC_019748_1_1893762_1892908